One subsystem of AGORA2 Escherichia coli DEC15D, a genome-scale metabolic model of Escherichia coli DEC15D, version 2.01: 27 reactions and 34 genes.

1. 1,4-beta-D-Glucan glucohydrolase, EC 3.2.1.21
   cellobiose + Water -> 2 D-glucose  (cytosol)
   Genes: WP_000871517.1

2. beta-glucosidase (methyl-alpha-D-glucoside), EC 3.2.1.21
   Water + alpha-Methyl-D-glucoside <-> D-glucose + methanol  (cytosol)
   Genes: WP_000871517.1

3. beta-glucosidase, EC 3.2.1.21
   Water + beta-Methylglucoside <-> D-glucose + methanol  (cytosol)
   Genes: WP_000871517.1

4. Maltose phosphorylase, EC 2.4.1.8
   Maltose + hydrogenphosphate <-> beta D-Glucose 1-phosphate + D-glucose  (cytosol)
   Genes: BE35_RS17215 and BE35_RS17215

5. alpha,alpha-Trehalose:orthophosphate beta-D-glucosyltransferase, EC 2.4.1.64
   hydrogenphosphate + Trehalose <-> beta D-Glucose 1-phosphate + D-glucose  (cytosol)
   Genes: BE35_RS17215 and BE35_RS17215

6. Sucrose:sucrose 1F-beta-D-fructosyltransferase
   2 Sucrose <-> 1F-beta-D-Fructosylsucrose + D-glucose  (cytosol)
   Genes: WP_001440576.1 or BE35_RS19900

7. beta-glucoside kinase, cellobiose kinase
   ATP + cellobiose -> 6-Phospho-beta-D-glucosyl-(1,4)-D-glucose + ADP + proton  (cytosol)
   Genes: BE35_RS0124290 or WP_001116551.1

8. glycogen synthase (ADPGlc), EC 2.4.1.21
   ADP alpha-D-glucoside(2-) -> ADP + Glycogen + proton  (cytosol)
   Genes: BE35_RS06415

9. glycogen phosphorylase
   Glycogen + hydrogenphosphate -> D-Glucose 1-phosphate  (cytosol)
   Genes: (WP_000081909.1 or BE35_RS06485) or (WP_000993449.1 or BE35_RS06420)

10. 3 phospho D glyceroyl phosphate alpha D glucose 1 phosphate 6 phosphotransferase
   3-Phospho-D-glyceroyl phosphate + D-Glucose 1-phosphate -> 3-Phospho-D-glycerate + Alpha-D-Glucose 1,6-bisphosphate  (cytosol)
   Genes: BE35_RS03475

11. D Glucose 1 phosphate D glucose 1 phosphate 6 phosphotransferase irreversible
   2 D-Glucose 1-phosphate + proton -> Alpha-D-Glucose 1,6-bisphosphate + D-glucose  (cytosol)
   Genes: WP_001296796.1

12. Maltodextrin phosphorylase (maltopentaose), EC 2.4.1.1
   maltopentaose + hydrogenphosphate <-> D-Glucose 1-phosphate + Maltotetraose  (cytosol)
   Genes: BE35_RS06485 or WP_000081909.1

13. Maltodextrin phosphorylase (maltohexaose), EC 2.4.1.1
   Maltohexaose + hydrogenphosphate <-> D-Glucose 1-phosphate + maltopentaose  (cytosol)
   Genes: WP_000081909.1 or BE35_RS06485

14. Maltodextrin phosphorylase (maltoheptaose), EC 2.4.1.1
   maltoheptaose + hydrogenphosphate <-> D-Glucose 1-phosphate + Maltohexaose  (cytosol)
   Genes: WP_000081909.1 or BE35_RS06485

15. Amylomaltase (maltohexaose), EC 2.4.1.25
   Maltose + Maltohexaose -> D-glucose + maltoheptaose  (cytosol)
   Genes: BE35_RS06490

16. Amylomaltase (maltopentaose), EC 2.4.1.25
   Maltose + maltopentaose -> D-glucose + Maltohexaose  (cytosol)
   Genes: BE35_RS06490

17. Amylomaltase (maltotetraose), EC 2.4.1.25
   Maltose + Maltotetraose -> D-glucose + maltopentaose  (cytosol)
   Genes: BE35_RS06490

18. maltose-6-phosphate hydrolase, EC 3.2.1.122
   Water + Maltose 6-phosphate -> D-Glucose 6-phosphate + D-glucose  (cytosol)

19. alpha,alpha-trehalose-phosphate synthase (UDP-forming), EC 2.4.1.15
   D-Glucose 6-phosphate + UDPglucose -> proton + alpha,alpha-Trehalose 6-phosphate + UDP  (cytosol)
   Genes: BE35_RS14220

20. trehalose-6-phosphate hydrolase, EC 3.2.1.93
   Water + alpha,alpha-Trehalose 6-phosphate -> D-Glucose 6-phosphate + D-glucose  (cytosol)
   Genes: BE35_RS01810

21. trehalose-phosphatase, EC 3.1.3.12
   Water + alpha,alpha-Trehalose 6-phosphate -> hydrogenphosphate + Trehalose  (cytosol)
   Genes: WP_001295645.1 or BE35_RS14215

22. maltose trehalose isomerase, EC 5.4.99.16
   Trehalose <-> Maltose  (cytosol)
   Genes: WP_000073241.1 or BE35_RS08950

23. Amylomaltase (maltotriose), EC 2.4.1.25
   Maltose + maltotriose -> D-glucose + Maltotetraose  (cytosol)
   Genes: BE35_RS06490

24. Alpha-Glucosidase, EC 3.2.1.20
   Water + Maltose -> 2 D-glucose  (cytosol)
   Genes: (WP_000695479.1 or WP_000380839.1) or BE35_RS22755 or (WP_000648992.1 or BE35_RS21260)

25. maltose O-acetyltransferase, EC 2.3.1.79
   Acetyl-CoA + Maltose <-> Acetyl-maltose + Coenzyme A  (cytosol)
   Genes: WP_000102564.1 or BE35_RS22460

26. Alpha, Alpha-Trehalase, EC 3.2.1.28
   Water + Trehalose -> 2 D-glucose  (cytosol)
   Genes: (BE35_RS17815 or WP_000841714.1 or WP_000934211.1) or BE35_RS05975 or (WP_000945878.1 or BE35_RS15785)

27. UDPglucose Pyrophosphohydrolase, EC 3.6.1.45, 3.6.1.8, 3.6.1.9
   Water + UDPglucose -> D-Glucose 1-phosphate + 2 proton + UMP  (cytosol)
   Genes: BE35_RS22355

Genes: BE35_RS06490, WP_000871517.1, BE35_RS0124290, WP_001116551.1, BE35_RS03475, WP_001296796.1, WP_000081909.1, BE35_RS06485, WP_000993449.1, BE35_RS06420, BE35_RS06415, WP_000695479.1, WP_000380839.1, BE35_RS22755, WP_000648992.1, BE35_RS21260, WP_000102564.1, BE35_RS22460, BE35_RS17215, WP_000073241.1, BE35_RS08950, WP_001440576.1, BE35_RS19900, BE35_RS01810, WP_001295645.1, BE35_RS14215, BE35_RS14220, BE35_RS17815, WP_000841714.1, WP_000934211.1, BE35_RS05975, WP_000945878.1, BE35_RS15785, BE35_RS22355

Subsystem: Starch and sucrose metabolism